AGORA2 Streptococcus mutans NLML5: Fructose and mannose metabolism
Organism: Streptococcus mutans NLML5
14 reactions and 22 genes.

- beta-D-fructofuranose 2,6-bisphosphate(4-) + H2O -> D-Fructose 6-phosphate + phosphate in the cytosol. Fructose-2, 6-Bisphosphate 2-Phosphatase (EC 3.1.3.46), encoded by SMU70_RS00835. KEGG R02731; MetaNetX MNXR99466.
- D-Mannitol 1-phosphate + NAD+ <-> D-Fructose 6-phosphate + H+ + NADH in the cytosol. mannitol-1-phosphate 5-dehydrogenase (EC 1.1.1.17), encoded by (SMU70_RS01750 or WP_002286889.1) or (WP_002286889.1 or SMU70_RS01750). MetaNetX MNXR83262.
- D-Mannose 6-phosphate <-> D-Fructose 6-phosphate in the cytosol. Mannose-6-Phosphate Isomerase (EC 5.3.1.8), encoded by WP_002268411.1 or SMU70_RS05220. KEGG R01819; MetaNetX MNXR101382.
- NAD+ + D-Sorbitol 6-phosphate <-> D-Fructose 6-phosphate + H+ + NADH in the cytosol. sorbitol-6-phosphate dehydrogenase (EC 1.1.1.140), encoded by (I6L88_RS07475 or SMU70_RS00190) or (SMU70_RS00190 or I6L88_RS07475). MetaNetX MNXR84172.
- ATP + L-fucose -> ADP + L-Fucose 1-phosphate + H+ in the cytosol. Fucokinase (EC 2.7.1.52), encoded by pfkB or SMU70_RS08880 or SMU70_RS01360 or pfkB. MetaNetX MNXR99595.
- ATP + D-Mannose -> ADP + H+ + D-Mannose 6-phosphate in the cytosol. Hexokinase (D-Mannose:ATP) (EC 2.7.1.1, 2.7.1.7), no gene assigned. Rhea 11031; KEGG R01326; MetaNetX MNXR95795.
- H2O + mannotriose (beta-1,4) <-> D-Galactose + Melibiose in the cytosol. Alpha-galactosidase (EC 3.2.1.22), encoded by SMU70_RS01050 or WP_002279834.1. MetaNetX MNXR79744.
- NAD+ + D-glucitol -> D-Fructose + H+ + NADH in the cytosol. D-Sorbitol Dehydrogenase (D-Fructose Producing) (EC 1.1.1.14, 1.1.1.15), no gene assigned. KEGG R00875; MetaNetX MNXR104283.
- ATP + D-Fructose -> ADP + D-Fructose 6-phosphate + H+ in the cytosol. Hexokinase (D-Fructose:ATP) (EC 2.7.1.1, 2.7.1.4), encoded by WP_002267139.1 or SMU70_RS05225. KEGG R00867; MetaNetX MNXR100614.
- ATP + D-Fructose -> ADP + D-Fructose 1-phosphate + H+ in the cytosol. Ketohexokinase (EC 2.7.1.3), encoded by SMU70_RS01495. Rhea 18148; KEGG R00866; MetaNetX MNXR100936.
- D-Fructose 1-phosphate <-> Dihydroxyacetone phosphate + D-Glyceraldehyde in the cytosol. D-Fructose 1-Phosphate D-Glyceraldehyde-3-Phosphate-Lyase (EC 4.1.2.13), encoded by SMU70_RS08895. Rhea 30854; KEGG R02568; MetaNetX MNXR99460.
- ATP + D-Glyceraldehyde -> ADP + Glyceraldehyde 3-phosphate + H+ in the cytosol. Triokinase (EC 2.7.1.28), encoded by WP_002286583.1 or SMU70_RS04220. KEGG R01059; MetaNetX MNXR104940.
- D-glucose <-> D-Fructose in the cytosol. xylose isomerase (EC 5.3.1.5), encoded by SMU70_RS00195 or WP_002262911.1. MetaNetX MNXR93649.
- H2O + NAD+ + Salicylaldehyde <-> 2 H+ + NADH + Salicylic acid, o-Hydroxybenzoic acid in the cytosol. salicylaldehyde:NAD+ oxidoreductase, encoded by SMU70_RS03195 or WP_002286702.1.

Genes: SMU70_RS08895, SMU70_RS00835, pfkB, SMU70_RS08880, SMU70_RS01360, WP_002267139.1, SMU70_RS05225, SMU70_RS01495, SMU70_RS01750, WP_002286889.1, WP_002268411.1, SMU70_RS05220, SMU70_RS01050, WP_002279834.1, I6L88_RS07475, SMU70_RS00190, SMU70_RS03195, WP_002286702.1, WP_002286583.1, SMU70_RS04220, SMU70_RS00195, WP_002262911.1